fattyacidbiosynthesis in Zea mays
Subsystem of PlantCoreMetabolism v1.3.0 (sshameer/Sorghum), a genome-scale metabolic model of Zea mays. It holds 60 reactions and 47 genes.

reaction | equation | compartment | EC | gene rule | PMID
RXN-9514:3-oxoacyl-[acyl-carrier protein] reductase | H+ + NADPH + Acetoacetyl_ACPs -> NADP + Beta 3 hydroxybutyryl ACPs | plastid | 1.1.1.100 | Zm00001d025201 or Zm00001d016550 | -
4.2.1.58-RXN:Crotonoyl-[acyl-carrier protein] hydratase | Beta 3 hydroxybutyryl ACPs <-> Crotonyl_ACPs + H2O | plastid | 4.2.1.58 | Zm00001d049351 or Zm00001d010180 | -
RXN-9657:Enoyl-[acyl-carrier protein] reductase (NADH) | H+ + NADH + Crotonyl_ACPs -> NAD + Butanoyl_ACPs | plastid | 1.3.1.9 | Zm00001d031267 | -
RXN-9516:3-oxoacyl-[acyl-carrier protein] synthase | H+ + MALONYL_ACP + Butanoyl_ACPs -> 3 oxo hexanoyl ACPs + ACP + CARBON-DIOXIDE | plastid | 2.3.1.41 | - | -
RXN-9518:3-oxoacyl-[acyl-carrier protein] reductase | H+ + NADPH + 3 oxo hexanoyl ACPs -> NADP + R 3 hydroxyhexanoyl ACPs | plastid | 1.1.1.100 | - | -
RXN-9520:3-hydroxydecanoyl-[acyl-carrier protein] dehydratase | R 3 hydroxyhexanoyl ACPs -> H2O + Hex 2 enoyl ACPs | plastid | 4.2.1.59 | - | -
RXN-9658:Enoyl-[acyl-carrier protein] reductase (NADPH, B-specific) | H+ + Hex 2 enoyl ACPs + NADH -> Hexanoyl_ACPs + NAD | plastid | 1.3.1.9 | - | -
RXN-9523:3-oxoacyl-[acyl-carrier protein] synthase | H+ + MALONYL_ACP + Hexanoyl_ACPs -> 3 Oxo octanoyl ACPs + ACP + CARBON-DIOXIDE | plastid | 2.3.1.41 | - | -
RXN-9524:3-oxoacyl-[acyl-carrier protein] reductase | 3 Oxo octanoyl ACPs + NADPH + H+ -> 3 Hydroxy octanoyl ACPs + NADP | plastid | 1.1.1.100 | - | -
4.2.1.59-RXN:3-hydroxyoctanoyl-[acyl-carrier protein] dehydratase | 3 Hydroxy octanoyl ACPs -> 2 Octenoyl ACPs + H2O | plastid | 4.2.1.59 | - | -
RXN-9659:Enoyl-[acyl-carrier protein] reductase (NADPH, B-specific) | H+ + 2 Octenoyl ACPs + NADH -> Octanoyl_ACPs + NAD | plastid | 1.3.1.9 | - | -
RXN-9527:3-oxoacyl-[acyl-carrier protein] synthase | H+ + Octanoyl_ACPs + MALONYL_ACP -> 3 oxo decanoyl ACPs + ACP + CARBON-DIOXIDE | plastid | 2.3.1.41 | - | -
RXN-9528:3-oxoacyl-[acyl-carrier protein] reductase | H+ + NADPH + 3 oxo decanoyl ACPs -> Beta hydroxydecanoyl ACPs + NADP | plastid | 1.1.1.100 | - | -
RXN-9655:NIL | Beta hydroxydecanoyl ACPs -> Trans D2 decenoyl ACPs + H2O | plastid | 4.2.1.59 | - | -
RXN-9660:Enoyl-[acyl-carrier protein] reductase (NADPH, B-specific) | H+ + Trans D2 decenoyl ACPs + NADH -> Decanoyl_ACPs + NAD | plastid | 1.3.1.9 | - | -
RXN-9531:3-oxoacyl-[acyl-carrier protein] synthase | H+ + MALONYL_ACP + Decanoyl_ACPs -> 3 oxo dodecanoyl ACPs + ACP + CARBON-DIOXIDE | plastid | 2.3.1.41 | - | -
RXN-9532:3-oxoacyl-[acyl-carrier protein] reductase | H+ + 3 oxo dodecanoyl ACPs + NADPH -> NADP + R 3 hydroxydodecanoyl ACPs | plastid | 1.1.1.100 | - | -
RXN-9533:3-hydroxyoctanoyl-[acyl-carrier protein] dehydratase | R 3 hydroxydodecanoyl ACPs -> Dodec 2 enoyl ACPs + H2O | plastid | 4.2.1.59 | - | -
RXN-9661:Enoyl-[acyl-carrier protein] reductase (NADPH, B-specific) | H+ + NADH + Dodec 2 enoyl ACPs -> Dodecanoyl_ACPs + NAD | plastid | 1.3.1.9 | - | -
RXN-9535:3-oxoacyl-[acyl-carrier protein] synthase | H+ + Dodecanoyl_ACPs + MALONYL_ACP -> 3 oxo myristoyl ACPs + ACP + CARBON-DIOXIDE | plastid | 2.3.1.41 | - | -
RXN-9536:3-oxoacyl-[acyl-carrier protein] reductase | H+ + NADPH + 3 oxo myristoyl ACPs -> NADP + R 3 hydroxymyristoyl ACPs | plastid | 1.1.1.100 | - | -
RXN-9537:3-hydroxyoctanoyl-[acyl-carrier protein] dehydratase | R 3 hydroxymyristoyl ACPs -> Tetradec 2 enoyl ACPs + H2O | plastid | 4.2.1.59 | - | -
RXN-9662:Enoyl-[acyl-carrier protein] reductase (NADPH, B-specific) | Tetradec 2 enoyl ACPs + H+ + NADH -> Myristoyl_ACPs + NAD | plastid | 1.3.1.9 | - | -
RXN-9539:3-oxoacyl-[acyl-carrier protein] synthase | H+ + Myristoyl_ACPs + MALONYL_ACP -> 3 oxo palmitoyl ACPs + ACP + CARBON-DIOXIDE | plastid | 2.3.1.41 | - | -
RXN-9540:3-oxoacyl-[acyl-carrier protein] reductase | H+ + NADPH + 3 oxo palmitoyl ACPs -> NADP + R 3 Hydroxypalmitoyl ACPs | plastid | 1.1.1.100 | - | -
4.2.1.61-RXN:a 3-hydroxypalmitoyl-[acyl-carrier protein] dehydratase | R 3 Hydroxypalmitoyl ACPs -> H2O + 2 Hexadecenoyl ACPs | plastid | 4.2.1.61 | - | -
RXN-9663:Enoyl-[acyl-carrier protein] reductase (NADPH, B-specific) | H+ + 2 Hexadecenoyl ACPs + NADH -> Palmitoyl_ACPs + NAD | plastid | 1.3.1.9 | - | -
RXN-9549:NIL | Palmitoyl_ACPs + H2O -> H+ + Palmitate + ACP | plastid | 3.1.2.14 | Zm00001d043062 | -
RXN-9632:3-ketoacyl-[acp] synthase | H+ + MALONYL-COA + Palmitoyl_ACPs -> 3-oxo-stearoyl-ACPs + CARBON-DIOXIDE + CO-A | plastid | 2.3.1.41 | - | -
RXN-9633:3-oxoacyl-[acyl-carrier-protein] reductase | H+ + NADPH + 3-oxo-stearoyl-ACPs -> NADP + R-3-hydroxystearoyl-ACPs | plastid | 1.1.1.100 | - | -
RXN-9634:3-hydroxyacyl-[acyl-carrier-protein] dehydratase | R-3-hydroxystearoyl-ACPs -> H2O + Octadec-2-enoyl-ACPs | plastid | 4.2.1.59 | - | -
RXN-9635:Octadec-2-enoyl-ACP reductase [NADH] | H+ + NADH + Octadec-2-enoyl-ACPs -> Stearoyl-ACPs + H2O + NAD | plastid | 1.3.1.9 | - | -
RXN-9548:stearoyl ACP hydrolase | Stearoyl-ACPs + H2O -> H+ + STEARIC-ACID + ACP | plastid | 3.1.2.14 | - | -
RXN-7903:stearoyl-ACP desaturase | 2 Reduced_ferredoxins + Stearoyl-ACPs -> Oleoyl-ACPs + 2 Oxidized_ferredoxins | plastid | - | Zm00001d042344 or Zm00001d004019 or Zm00001d023247 or Zm00001d021059 or Zm00001d012221 or Zm00001d050552 or Zm00001d014498 or Zm00001d024273 or Zm00001d030328 or Zm00001d012033 or Zm00001d025170 or Zm00001d030165 or Zm00001d025262 | -
3.1.2.14-RXN:Oleoyl-ACP hydrolase | Oleoyl-ACPs + H2O -> OLEATE-CPD + ACP + H+ | plastid | 3.1.2.14 | Zm00001d045387 or Zm00001d005148 or Zm00001d021004 or Zm00001d029902 or Zm00001d021046 or Zm00001d036919 or Zm00001d026569 or Zm00001d036137 or Zm00001d006080 or Zm00001d029901 or Zm00001d046454 | -
Oleoyl-ACP desaturase | 2 Reduced_ferredoxins + Oleoyl-ACPs -> 2 Oxidized_ferredoxins + Octadecadienoyl-ACP | plastid | - | - | -
Octadecadienoyl-ACP hydrolase | H2O + Octadecadienoyl-ACP -> H+ + Octadecadienoate + ACP | plastid | 3.1.2.14 | - | -
Octadecadienoyl-ACP desaturase | 2 Reduced_ferredoxins + Octadecadienoyl-ACP -> Octadecatrienoyl-ACP + 2 Oxidized_ferredoxins | plastid | - | - | -
Octadecatrienoyl-ACP hydrolase | H2O + Octadecatrienoyl-ACP -> H+ + LINOLENIC_ACID + ACP | plastid | 3.1.2.14 | - | -
RXN1G-368:3-ketoacyl-[acp] synthase | H+ + MALONYL-COA + Stearoyl-ACPs -> 3-oxo-arachidoyl-ACPs + CARBON-DIOXIDE + CO-A | plastid | 2.3.1.41 | - | -
RXN1G-349:3-oxoacyl-[acyl-carrier-protein] reductase | H+ + NADPH + 3-oxo-arachidoyl-ACPs -> NADP + R-3-hydroxyarachidoyl-ACPs | plastid | 1.1.1.100 | - | -
RXN1G-320:3-hydroxyacyl-[acyl-carrier-protein] dehydratase | R-3-hydroxyarachidoyl-ACPs -> trans-delta2-arachidoyl-ACPs + H2O | plastid | 4.2.1.59 | - | -
RXN1G-395:Trans-delta-2-arachidoyl ACP reductase [NADH] | H+ + trans-delta2-arachidoyl-ACPs + NADH -> H2O + Arachidoyl-ACPs + NAD | plastid | 1.3.1.9 | - | -
RXN1G-445:3-ketoacyl-[acp] synthase | H+ + MALONYL-COA + Arachidoyl-ACPs -> CARBON-DIOXIDE + CO-A + 3-oxo-behenoyl-ACPs | plastid | 2.3.1.41 | - | -
RXN1G-469:3-oxoacyl-[acyl-carrier-protein] reductase | H+ + NADPH + 3-oxo-behenoyl-ACPs -> NADP + R-3-hydroxybehenoyl-ACPs | plastid | 1.1.1.100 | - | -
RXN1G-363:3-hydroxyacyl-[acyl-carrier-protein] dehydratase | R-3-hydroxybehenoyl-ACPs -> H2O + trans-delta2-behenoyl-ACPs | plastid | 4.2.1.59 | - | -
RXN1G-488:Trans-delta-2-behenoyl ACP reductase [NADH] | H+ + trans-delta2-behenoyl-ACPs + NADH -> H2O + Behenoyl-ACPs + NAD | plastid | 1.3.1.9 | - | -
docosanoate biosynthesis | H2O + Behenoyl-ACPs -> H+ + DOCOSANOATE + ACP | plastid | 3.1.2.14 | - | -
arachidate biosynthesis | H2O + Arachidoyl-ACPs -> H+ + ACP + ARACHIDIC_ACID | plastid | 3.1.2.14 | - | -
Arachidoyl-ACP desaturase | 2 Reduced_ferredoxins + Arachidoyl-ACPs -> Eicosenoyl-ACP + 2 Oxidized_ferredoxins | plastid | - | - | -
gadoleic acid biosynthesis | H2O + Eicosenoyl-ACP -> H+ + CPD-16709 + ACP | plastid | 3.1.2.14 | - | -
palmitoyl-ACP desaturase | Palmitoyl_ACPs + 2 Reduced_ferredoxins -> Palmitoleoyl-ACP + 2 Oxidized_ferredoxins | plastid | - | - | -
hexadecenoate_biosynthesis_p | Palmitoleoyl-ACP + H2O -> H+ + CPD-9245 + ACP | plastid | 3.1.2.14 | - | -
palmitoleoyl-ACP desaturase | 2 Reduced_ferredoxins + Palmitoleoyl-ACP -> hexadecadienoate ACP + 2 Oxidized_ferredoxins | plastid | - | - | -
hexadecadienoate biosynthesis | H2O + hexadecadienoate ACP -> H+ + CPD-17412 + ACP | plastid | 3.1.2.14 | - | -
hexadecadienoate ACP desaturase | 2 Reduced_ferredoxins + hexadecadienoate ACP -> hexadecatrienoate ACP + 2 Oxidized_ferredoxins | plastid | - | - | -
hexadecatrienoate biosynthesis | hexadecatrienoate ACP + H2O -> H+ + ACP + CPD-17291 | plastid | 3.1.2.14 | - | -
GLUC1PURIDYLTRANS-RXN:UTP--glucose-1-phosphate uridylyltransferase | 0.85 H+ + GLC-1-P + 0.82 UTP + 0.18 UTP <-> 0.55 PPi + UDP_GLUCOSE + 0.45 bPPI | plastid | 2.7.7.9 | Zm00001d026287 or Zm00001d002338 or Zm00001d033007 or Zm00001d028393 or Zm00001d010585 or Zm00001d042154 or Zm00001d015008 or Zm00001d049075 or Zm00001d006309 or Zm00001d021421 or Zm00001d014674 or Zm00001d036477 | -
RXN-1223:UDP-sulfoquinovose synthase | Sulfite + H+ + UDP_GLUCOSE -> UDP-SULFOQUINOVOSE + H2O | plastid | 3.13.1.1 | Zm00001d009967 | -
RXN-1224:UDP-sulfoquinovose synthase | UDP-SULFOQUINOVOSE + 1,2-Diacyl-sn-glycerol -> H+ + UDP + SULFOQUINOVOSYLDIACYLGLYCEROL | plastid | 2.4.1.- | Zm00001d028539 or Zm00001d008600 or Zm00001d047849 or Zm00001d018595 | -